Porphyrin metabolism - Pseudomonas sp. J380
KEGG pathway pssj00860
Organism: Pseudomonas sp. J380
Projected from a reference pathway through KEGG orthologs, so not all of it need apply to this organism.
Only part of this genome's gene assignments is listed here.
Class: Metabolism > Metabolism of cofactors and vitamins

[Reactions]
* Cobalt-factor III => Cobalt-precorrin 4. S-Adenosyl-L-methionine + Cobalt-factor III + Reduced acceptor <=> S-Adenosyl-L-homocysteine + Cobalt-precorrin 4 + Acceptor (R11580, EC 2.1.1.272). Catalysed by cobalt-precorrin 5A hydrolase / cobalt-factor III methyltransferase / precorrin-3B C17-methyltransferase: cobJ (FXO12_15340).
* Cobalt-precorrin 5A => Cobalt-precorrin 5B. Cobalt-precorrin 5A + H2O <=> Cobalt-precorrin 5B + Acetaldehyde (R07772, EC 3.7.1.12). Catalysed by cobalt-precorrin 5A hydrolase / cobalt-factor III methyltransferase / precorrin-3B C17-methyltransferase: cobJ.
* Precorrin 3B => Precorrin 4. S-Adenosyl-L-methionine + Precorrin 3B <=> S-Adenosyl-L-homocysteine + Precorrin 4 (R05180, EC 2.1.1.131). Catalysed by cobalt-precorrin 5A hydrolase / cobalt-factor III methyltransferase / precorrin-3B C17-methyltransferase: cobJ.
